Nucleotide Salvage Pathway in an organism or community that the file does not name
Subsystem of SRR9205777.asm1 (Gibbons-Lab/2021_microbiome_course_data), a genome-scale metabolic model of an organism or community that the file does not name. It holds 122 reactions and 62 genes.
The model file names no subsystems; reactions are grouped by the subsystem or pathway that their identifiers have in BiGG, VMH, KEGG or MetaCyc, so a group may be only a fragment of its pathway.

reaction | equation | compartment | EC | gene rule | PMID
3'-nucleotidase (UMP) (periplasm) | 3 UMP + H2O => Phosphate + Uridine | periplasm | 3.1.3.6 | k141_31_101 | -
3'-nucleotidase (CMP) (periplasm) | 3 CMP + H2O => Cytidine + Phosphate | periplasm | 3.1.3.6 | k141_31_101 or k141_86_123 | -
3'-nucleotidase (AMP) (periplasm) | 3 AMP + H2O => Adenosine + Phosphate | periplasm | 3.1.3.6 | k141_31_101 or k141_86_123 | -
3'-nucleotidase (GMP) (periplasm) | Guanosine 3 phosphate + H2O => Guanosine + Phosphate | periplasm | 3.1.3.6 | k141_31_101 | -
Adenylate kinase | AMP + ATP <=> 2 ADP | cytosol | 2.7.4.3 | k141_32_135 | -
Adentylate kinase (GTP) | AMP + GTP <=> ADP + GDP | cytosol | 2.7.4.10, 2.7.4.4 | k141_32_135 | -
Adenylate cyclase | ATP => CAMP + Diphosphate | cytosol | 4.6.1.1 | - | -
3',5'-cyclic-nucleotide phosphodiesterase | CAMP + H2O => AMP + H+ | cytosol | 3.1.4.17, 3.1.4.53 | k141_38_191 | -
ADPribose diphosphatase | ADPribose + H2O => AMP + 2 H+ + Alpha-D-Ribose 5-phosphate | cytosol | 3.6.1.13 | k141_81_58 | -
AMP nucleosidase | AMP + H2O => Adenine + Alpha-D-Ribose 5-phosphate | cytosol | 3.2.2.4 | k141_16_148 | -
Adenine phosphoribosyltransferase | Adenine + 5-Phospho-alpha-D-ribose 1-diphosphate => AMP + Diphosphate | cytosol | 2.4.2.7, 2.4.2.8 | k141_11_37 or k141_31_125 or k141_32_136 or k141_59_73 | -
Purine-nucleoside phosphorylase (Adenosine) | Adenosine + Phosphate <=> Adenine + Alpha-D-Ribose 1-phosphate | cytosol | 2.4.2.1 | k141_14_73 or k141_35_188 | -
Purine-nucleoside phosphorylase (Deoxyadenosine) | Deoxyadenosine + Phosphate <=> 2-Deoxy-D-ribose 1-phosphate + Adenine | cytosol | 2.4.2.1 | k141_14_73 or k141_35_188 | -
Deoxyuridine phosphorylase | Deoxyuridine + Phosphate <=> 2-Deoxy-D-ribose 1-phosphate + Uracil | cytosol | 2.4.2.1, 2.4.2.2, 2.4.2.3, 2.4.2.4 | k141_14_73 or k141_35_188 | -
Purine-nucleoside phosphorylase (Deoxyguanosine) | Deoxyguanosine + Phosphate <=> 2-Deoxy-D-ribose 1-phosphate + Guanine | cytosol | 2.4.2.1, 2.4.2.4 | k141_14_73 or k141_35_188 | -
Purine-nucleoside phosphorylase (Deoxyinosine) | Deoxyinosine + Phosphate <=> 2-Deoxy-D-ribose 1-phosphate + Hypoxanthine | cytosol | 2.4.2.1, 2.4.2.4 | k141_14_73 or k141_35_188 | -
Thymidine phosphorylase | Phosphate + Thymidine <=> 2-Deoxy-D-ribose 1-phosphate + Thymine | cytosol | 2.4.2.2, 2.4.2.4 | k141_35_188 | -
Hypoxanthine phosphoribosyltransferase (Hypoxanthine) | Hypoxanthine + 5-Phospho-alpha-D-ribose 1-diphosphate => IMP + Diphosphate | cytosol | 2.4.2.8 | k141_32_136 | -
5'-nucleotidase (IMP) | H2O + IMP => Inosine + Phosphate | cytosol | 3.1.3.5, 3.1.3.99 | k141_86_123 | -
Purine-nucleoside phosphorylase (Inosine) | Inosine + Phosphate <=> Hypoxanthine + Alpha-D-Ribose 1-phosphate | cytosol | 2.4.2.1, 2.4.2.15 | k141_14_73 or k141_35_188 | -
Purine-nucleoside phosphorylase (Guanosine) | Guanosine + Phosphate <=> Guanine + Alpha-D-Ribose 1-phosphate | cytosol | 2.4.2.1, 2.4.2.15 | k141_14_73 or k141_35_188 | -
Guanine deaminase | Guanine + H2O + H+ => Ammonium + Xanthine | cytosol | 3.5.4.3 | k141_27_76 | -
Purine-nucleoside phosphorylase (Xanthosine) | Phosphate + Xanthosine <=> Alpha-D-Ribose 1-phosphate + Xanthine | cytosol | 2.4.2.-, 2.4.2.1 | k141_35_188 | -
Xanthine phosphoribosyltransferase | 5-Phospho-alpha-D-ribose 1-diphosphate + Xanthine => Diphosphate + Xanthosine 5'-phosphate | cytosol | 2.4.2.22, 2.4.2.8 | k141_32_136 or k141_59_73 | -
5'-nucleotidase (XMP) | H2O + Xanthosine 5'-phosphate => Phosphate + Xanthosine | cytosol | 3.1.3.5 | k141_59_43 or k141_86_123 | -
Guanine phosphoribosyltransferase | Guanine + 5-Phospho-alpha-D-ribose 1-diphosphate => GMP + Diphosphate | cytosol | 2.4.2.22, 2.4.2.7, 2.4.2.8 | k141_11_37 or k141_31_125 or k141_32_136 | -
Guanylate kinase (GMP:ATP) | ATP + GMP <=> ADP + GDP | cytosol | 2.7.4.8 | k141_35_111 | -
5'-nucleotidase (GMP) | GMP + H2O => Guanosine + Phosphate | cytosol | 3.1.3.5 | k141_59_43 or k141_86_123 | -
Dihydrouracil dehydrogenase (NAD) | 5,6-dihydrouracil + NAD+ <=> H+ + NADH + Uracil | cytosol | 1.3.1.1 | k141_38_105 | -
Uracil phosphoribosyltransferase | 5-Phospho-alpha-D-ribose 1-diphosphate + Uracil => Diphosphate + UMP | cytosol | 2.4.2.9 | k141_81_91 | -
5'-nucleotidase (UMP) | H2O + UMP => Phosphate + Uridine | cytosol | 3.1.3.5 | k141_59_43 or k141_86_123 | -
Uridine kinase  ATPUridine | ATP + Uridine => ADP + H+ + UMP | cytosol | 2.7.1.213, 2.7.1.48 | k141_65_122 or k141_66_48 | -
UMP kinase | ATP + UMP <=> ADP + UDP | cytosol | 2.7.4.14, 2.7.4.22, 2.7.4.4 | k141_35_21 or k141_38_107 or k141_75_86 or (k141_35_21 and k141_75_86) | -
Uridine kinase (GTP:Uridine) | GTP + Uridine => GDP + H+ + UMP | cytosol | 2.7.1.48 | k141_65_122 or k141_66_48 | -
Ap4A synthetase | 2 ATP + H+ => P1,P4-Bis(5'-adenosyl) tetraphosphate + Diphosphate | cytosol | 2.7.7 | k141_20_5 or k141_48_108 | -
Ap4A hydrolase | P1,P4-Bis(5'-adenosyl) tetraphosphate + H2O => 2 ADP + 2 H+ | cytosol | 3.6.1.41 | - | -
ATP amine hydrolysis (spontaneous) | ATP + H2O + H+ => ITP + Ammonium | cytosol | 3.5.4.17, 3.5.4.18 | none (spontaneous) | -
Adentylate kinase (ITP) | AMP + ITP <=> ADP + IDP | cytosol | - | k141_32_135 | -
Nucleoside-triphosphatase (ITP) | H2O + ITP => H+ + IDP + Phosphate | cytosol | 3.6.1.5 | k141_75_83 | -
Nucleoside triphosphate pyrophosphorylase (itp) | H2O + ITP => H+ + IMP + Diphosphate | cytosol | 3.6.1.-, 3.6.1.8, 3.6.1.9 | k141_38_51 or k141_82_47 | -
Cytosine deaminase | Cytosine + H2O + H+ => Ammonium + Uracil | cytosol | 3.5.4.1 | k141_75_94 | -
Cytidylate kinase (CMP) | ATP + CMP <=> ADP + CDP | cytosol | 2.7.4.14, 2.7.4.25 | k141_35_21 or k141_38_107 | -
Nucleoside-diphosphate kinase (ATP:CDP) | ATP + CDP <=> ADP + CTP | cytosol | 2.7.4.6 | k141_32_135 or k141_86_46 | -
Nucleoside-triphosphatase (CTP) | CTP + H2O => CDP + H+ + Phosphate | cytosol | 3.6.1.15, 3.6.1.5 | k141_75_83 | -
Pyruvate kinase(4) | CDP + H+ + Phosphoenolpyruvate => CTP + Pyruvate | cytosol | 2.7.1.40 | k141_81_30 | -
Nucleoside triphosphate pyrophosphorylase (ctp) | CTP + H2O => CMP + H+ + Diphosphate | cytosol | 3.6.1.65, 3.6.1.8, 3.6.1.9 | k141_38_51 or k141_86_95 | -
Ribonucleoside triphosphate reductase  CTP | CTP + Reduced thioredoxin => DCTP + H2O + Oxidized thioredoxin | cytosol | 1.17.4.2 | k141_35_134 or k141_75_99 | -
DCTP deaminase | DCTP + H2O + H+ => DUTP + Ammonium | cytosol | 3.5.4.13 | k141_38_130 | -
DUTP diphosphatase | DUTP + H2O => DUMP + H+ + Diphosphate | cytosol | 3.6.1.-, 3.6.1.23, 3.6.1.9 | k141_38_51 or k141_57_45 | -
5'-nucleotidase (dUMP) | DUMP + H2O => Deoxyuridine + Phosphate | cytosol | 3.1.3.5, 3.1.3.89 | k141_59_43 or k141_86_123 | -
Deoxyuridine kinase (ATP:Deoxyuridine) | ATP + Deoxyuridine => ADP + DUMP + H+ | cytosol | 2.7.1.145, 2.7.1.21 | k141_75_60 | -
Thymidylate synthase | DUMP + 5,10-Methylenetetrahydrofolate => 7,8-Dihydrofolate + DTMP | cytosol | 2.1.1.45 | k141_35_35 | -
DTMP kinase | ATP + DTMP <=> ADP + DTDP | cytosol | 2.7.4.12, 2.7.4.13, 2.7.4.9 | - | -
Nucleoside-diphosphate kinase (ATP:dTDP) | ATP + DTDP <=> ADP + DTTP | cytosol | 2.7.4.6 | k141_32_135 or k141_86_46 | -
Nucleoside triphosphate pyrophosphorylase (dttp) | DTTP + H2O => DTMP + H+ + Diphosphate | cytosol | 3.6.1.19, 3.6.1.9 | k141_38_51 or k141_70_16 | -
5'-nucleotidase (dTMP) | DTMP + H2O => Phosphate + Thymidine | cytosol | 3.1.3.35, 3.1.3.5, 3.1.3.89 | k141_59_43 or k141_86_123 | -
Thymidine kinase (ATP:thymidine) | ATP + Thymidine => ADP + DTMP + H+ | cytosol | 2.7.1.145, 2.7.1.21 | k141_75_60 | -
Uridylate kinase (dUMP) | ATP + DUMP <=> ADP + DUDP | cytosol | 2.7.4.13, 2.7.4.4, 2.7.4.9 | k141_35_21 or k141_75_86 | -
Nucleoside-diphosphate kinase (ATP:dUDP) | ATP + DUDP <=> ADP + DUTP | cytosol | 2.7.4.6 | k141_32_135 or k141_86_46 | -
Nucleoside-diphosphate kinase (ATP:dCDP) | ATP + DCDP <=> ADP + DCTP | cytosol | 2.7.4.6 | k141_32_135 or k141_86_46 | -
Nucleoside triphosphate pyrophosphorylase (dctp) | DCTP + H2O => DCMP + H+ + Diphosphate | cytosol | 3.6.1.12, 3.6.1.65, 3.6.1.9 | k141_38_51 or k141_86_95 | -
Cytidylate kinase (dCMP) | ATP + DCMP <=> ADP + DCDP | cytosol | 2.7.4.13, 2.7.4.14, 2.7.4.25 | k141_35_21 | -
5'-nucleotidase (dCMP) | DCMP + H2O => Deoxycytidine + Phosphate | cytosol | 3.1.3.5, 3.1.3.89 | k141_59_43 or k141_86_123 | -
Deoxycytidine deaminase | Deoxycytidine + H2O + H+ => Deoxyuridine + Ammonium | cytosol | 3.5.4.5 | k141_25_183 or k141_38_130 | -
Ribonucleoside-triphosphate reductase (CTP) (flavodoxin) | CTP + Flavodoxin (reduced) - obsolete => DCTP + Flavodoxin (oxidized) - obsolete + H2O | cytosol | - | (k141_27_71 and k141_35_134) or (k141_29_71 and k141_35_134) or (k141_27_71 and k141_35_133 and k141_35_134) or (k141_29_71 and k141_35_133 and k141_35_134) | -
Ribonucleoside-diphosphate reductase (CDP) | CDP + Reduced thioredoxin => DCDP + H2O + Oxidized thioredoxin | cytosol | 1.17.4.1 | k141_15_54 or k141_27_23 or k141_29_107 or k141_35_168 or k141_75_99 | -
Diguanylate cyclase | 2 GTP => Cyclic diguanosine monophosphate + 2 Diphosphate | cytosol | - | k141_11_4 or k141_29_63 or k141_55_27 or k141_68_21 or k141_75_8 | -
GTP diphosphohydrolase | GTP + 2 H2O => GMP + 2 H+ + 2 Phosphate | cytosol | 3.6.1.5 | k141_86_118 | -
GTP amine hydrolysis (spontaneous) | GTP + H2O + H+ => Ammonium + XTP | cytosol | - | none (spontaneous) | -
Nucleoside triphosphate pyrophosphorylase (xtp) | H2O + XTP => H+ + Diphosphate + Xanthosine 5'-phosphate | cytosol | 3.6.1.-, 3.6.1.66 | k141_38_51 or k141_82_47 | -
Guanylate cyclase | GTP => 3',5'-Cyclic GMP + Diphosphate | cytosol | 4.6.1.1, 4.6.1.2 | k141_29_63 | -
3',5'-cyclic-nucleotide phosphodiesterase | 3',5'-Cyclic GMP + H2O => GMP + H+ | cytosol | 3.1.4.17, 3.1.4.35 | k141_38_191 | -
Linear diguanylate phosphodiesterase | 5-Phosphoguanylyl(3->5)guanosine + H2O => 2 GMP + H+ | cytosol | - | - | -
Nucleoside-diphosphate kinase (ATP:GDP) | ATP + GDP <=> ADP + GTP | cytosol | 2.7.4.6 | k141_32_135 or k141_86_46 | -
Nucleoside-diphosphate kinase (ATP:UDP) | ATP + UDP <=> ADP + UTP | cytosol | 2.7.4.6 | k141_32_135 or k141_86_46 | -
Nucleoside triphosphate pyrophosphorylase (utp) | H2O + UTP => H+ + Diphosphate + UMP | cytosol | 3.6.1.8, 3.6.1.9 | k141_38_51 or k141_70_16 | -
Ribonucleoside triphosphate reductase  UTP | Reduced thioredoxin + UTP => DUTP + H2O + Oxidized thioredoxin | cytosol | 1.17.4.2 | k141_35_134 or k141_75_99 | -
Ribonucleoside-triphosphate reductase (UTP) (flavodoxin) | Flavodoxin (reduced) - obsolete + UTP => DUTP + Flavodoxin (oxidized) - obsolete + H2O | cytosol | - | (k141_27_71 and k141_35_134) or (k141_29_71 and k141_35_134) or (k141_27_71 and k141_35_133 and k141_35_134) or (k141_29_71 and k141_35_133 and k141_35_134) | -
Nicotinate-nucleotide adenylyltransferase | ATP + H+ + Nicotinate D-ribonucleotide <=> Deamino-NAD+ + Diphosphate | cytosol | 2.7.7.1, 2.7.7.18 | k141_35_110 | -
5'-nucleotidase (XMP) | H2O + Xanthosine 5'-phosphate => Phosphate + Xanthosine | periplasm | 3.1.3.5 | k141_66_75 | -
5'-nucleotidase (IMP) | H2O + IMP => Inosine + Phosphate | periplasm | 3.1.3.5, 3.1.3.99 | k141_66_75 | -
5'-nucleotidase (dIMP) (periplasm) | DIMP C10H12N4O7P + H2O => Deoxyinosine + Phosphate | periplasm | - | k141_66_75 | -
5'-nucleotidase (dUMP) | DUMP + H2O => Deoxyuridine + Phosphate | periplasm | 3.1.3.5, 3.1.3.89 | k141_66_75 | -
5'-nucleotidase (UMP) | H2O + UMP => Phosphate + Uridine | periplasm | 3.1.3.5 | k141_31_101 or k141_66_75 | -
5'-nucleotidase (dCMP) | DCMP + H2O => Deoxycytidine + Phosphate | periplasm | 3.1.3.5, 3.1.3.89 | k141_66_75 | -
5'-nucleotidase (CMP) | CMP + H2O => Cytidine + Phosphate | cytosol | 3.1.3.5, 3.1.3.91 | k141_59_43 or k141_86_123 | -
Cytidine deaminase | Cytidine + H2O + H+ => Ammonium + Uridine | cytosol | 3.5.4.5 | k141_25_183 | -
ATP:cytidine 5'-phosphotransferase | ATP + Cytidine => ADP + CMP + H+ | cytosol | 2.7.1.213, 2.7.1.48 | k141_65_122 or k141_66_48 | -
Cytidine kinase (GTP) | Cytidine + GTP => CMP + GDP + H+ | cytosol | 2.7.1.213, 2.7.1.48 | k141_65_122 or k141_66_48 | -
5'-nucleotidase (dTMP) | DTMP + H2O => Phosphate + Thymidine | periplasm | 3.1.3.35, 3.1.3.5, 3.1.3.89 | k141_66_75 | -
5'-nucleotidase (dAMP) | DAMP + H2O => Deoxyadenosine + Phosphate | periplasm | 3.1.3.5, 3.1.3.89 | k141_66_75 | -
5'-nucleotidase (AMP) | AMP + H2O => Adenosine + Phosphate | cytosol | 3.1.3.5 | k141_59_43 or k141_86_123 | -
Adenosine deaminase | Adenosine + H2O + H+ => Inosine + Ammonium | cytosol | 3.5.4.4 | k141_75_94 | -
Adenosine kinase | Adenosine + ATP => ADP + AMP + H+ | cytosol | 2.7.1.20, 2.7.1.74 | k141_32_135 or k141_81_82 | -
5'-nucleotidase (dGMP) | DGMP + H2O => Deoxyguanosine + Phosphate | periplasm | 3.1.3.5, 3.1.3.89 | k141_66_75 | -
Nucleoside-triphosphatase (GTP) | GTP + H2O => GDP + H+ + Phosphate | cytosol | 3.6.1.15, 3.6.1.5, 3.6.5.1, 3.6.5.2, 3.6.5.3, 3.6.5.4, 3.6.5.5, 3.6.5.6 | k141_17_14 or k141_38_280 or k141_75_76 or k141_75_83 or k141_81_158 or (k141_40_32 and k141_81_146 and k141_81_158 and k141_82_47) | -
Nucleoside triphosphate pyrophosphorylase (gtp) | GTP + H2O => GMP + H+ + Diphosphate | cytosol | 3.6.1.-, 3.6.1.8, 3.6.1.9 | k141_38_51 or k141_81_58 | -
Nucleoside triphosphate pyrophosphorylase (atp) | ATP + H2O => AMP + H+ + Diphosphate | cytosol | 3.6.1.8, 3.6.1.9 | k141_38_51 | -
Nucleoside triphosphate tripolyhydrolase | GTP + H2O => Guanosine + Inorganic triphosphate | cytosol | - | k141_57_44 | -
Pyruvate kinase(2) | H+ + Phosphoenolpyruvate + UDP => Pyruvate + UTP | cytosol | 2.7.1.40 | k141_81_30 | -
Pyruvate kinase(3) | GDP + H+ + Phosphoenolpyruvate => GTP + Pyruvate | cytosol | 2.7.1.40 | k141_81_30 | -
Ribonucleoside-diphosphate reductase (ADP) | ADP + Reduced thioredoxin => DADP + H2O + Oxidized thioredoxin | cytosol | 1.17.4.1 | k141_15_54 or k141_27_23 or k141_29_107 or k141_35_168 or k141_75_99 | -
Deoxyadenylate kinase | ATP + DAMP <=> ADP + DADP | cytosol | 2.7.4.11, 2.7.4.13, 2.7.4.3 | k141_32_135 | -
Nucleoside-diphosphate kinase (ATP:dADP) | ATP + DADP <=> ADP + DATP | cytosol | 2.7.4.6 | k141_32_135 or k141_86_46 | -
DATP amine hydrolysis (spontaneous) | DATP + H2O + H+ => DITP(4-) + Ammonium | cytosol | - | none (spontaneous) | -
Nucleoside-triphosphatase (dITP) | DITP(4-) + H2O => DIDP; 2'-deoxyinosine-5'-diphosphate(3-) + H+ + Phosphate | cytosol | - | k141_82_47 | -
Nucleoside triphosphate pyrophosphorylase (ditp) | DITP(4-) + H2O => DIMP C10H12N4O7P + H+ + Diphosphate | cytosol | 3.6.1.-, 3.6.1.66 | k141_38_51 or k141_82_47 | -
5'-nucleotidase (dIMP) | DIMP C10H12N4O7P + H2O => Deoxyinosine + Phosphate | cytosol | - | k141_86_123 | -
Nucleoside triphosphate pyrophosphorylase (datp) | DATP + H2O => DAMP + H+ + Diphosphate | cytosol | 3.6.1.19, 3.6.1.9 | k141_38_51 | -
5'-nucleotidase (dAMP) | DAMP + H2O => Deoxyadenosine + Phosphate | cytosol | 3.1.3.5, 3.1.3.89 | k141_59_43 or k141_66_75 or k141_86_123 | -
Deoxyadenosine deaminase | Deoxyadenosine + H2O + H+ => Deoxyinosine + Ammonium | cytosol | 3.5.4.4 | k141_75_94 | -
Ribonucleoside-diphosphate reductase (GDP) | GDP + Reduced thioredoxin => DGDP + H2O + Oxidized thioredoxin | cytosol | 1.17.4.1 | k141_15_54 or k141_27_23 or k141_29_107 or k141_35_168 or k141_75_99 | -
Deoxyguanylate kinase (dGMP:ATP) | ATP + DGMP <=> ADP + DGDP | cytosol | 2.7.4.12, 2.7.4.13, 2.7.4.8 | k141_35_111 | -
Nucleoside-diphosphate kinase (ATP:dGDP) | ATP + DGDP <=> ADP + DGTP | cytosol | 2.7.4.6 | k141_32_135 or k141_86_46 | -
Nucleoside triphosphate pyrophosphorylase (dgtp) | DGTP + H2O => DGMP + H+ + Diphosphate | cytosol | 3.6.1.-, 3.6.1.19, 3.6.1.9 | k141_38_51 or k141_81_58 | -
5'-nucleotidase (dGMP) | DGMP + H2O => Deoxyguanosine + Phosphate | cytosol | 3.1.3.5, 3.1.3.89 | k141_59_43 or k141_86_123 | -
Nucleoside triphosphate tripolyhydrolase | DGTP + H2O => Deoxyguanosine + Inorganic triphosphate | cytosol | 3.1.5.1 | k141_57_44 | -
Ribonucleoside-diphosphate reductase (UDP) | Reduced thioredoxin + UDP => DUDP + H2O + Oxidized thioredoxin | cytosol | 1.17.4.1 | k141_15_54 or k141_27_23 or k141_29_107 or k141_35_168 or k141_75_99 | -
Ribonucleoside triphosphate reductase  ATP | ATP + Reduced thioredoxin => DATP + H2O + Oxidized thioredoxin | cytosol | 1.17.4.2 | k141_35_134 or k141_75_99 | -
Ribonucleoside-triphosphate reductase (ATP) (flavodoxin) | ATP + Flavodoxin (reduced) - obsolete => DATP + Flavodoxin (oxidized) - obsolete + H2O | cytosol | - | (k141_27_71 and k141_35_134) or (k141_29_71 and k141_35_134) or (k141_27_71 and k141_35_133 and k141_35_134) or (k141_29_71 and k141_35_133 and k141_35_134) | -
Ribonucleoside triphosphate reductase  GTP | GTP + Reduced thioredoxin => DGTP + H2O + Oxidized thioredoxin | cytosol | 1.17.4.2 | k141_35_134 or k141_75_99 | -
Ribonucleoside-triphosphate reductase (GTP) (flavodoxin) | Flavodoxin (reduced) - obsolete + GTP => DGTP + Flavodoxin (oxidized) - obsolete + H2O | cytosol | - | (k141_27_71 and k141_35_134) or (k141_29_71 and k141_35_134) or (k141_27_71 and k141_35_133 and k141_35_134) or (k141_29_71 and k141_35_133 and k141_35_134) | -

Genes: k141_31_101, k141_86_123, k141_75_94, k141_32_135, k141_81_82, k141_81_58, k141_11_37, k141_31_125, k141_32_136, k141_59_73, k141_16_148, k141_20_5, k141_48_108, k141_25_183, k141_65_122, k141_66_48, k141_35_21, k141_38_107, k141_38_130, k141_35_111, k141_11_4, k141_29_63, k141_55_27, k141_68_21, k141_75_8, k141_38_105, k141_75_60, k141_14_73, k141_35_188, k141_38_51, k141_57_45, k141_86_118, k141_27_76, k141_86_46, k141_35_110, k141_59_43, k141_66_75, k141_75_83, k141_82_47, k141_17_14, k141_38_280, k141_75_76, k141_81_158, k141_40_32, k141_81_146, k141_86_95, k141_70_16, k141_57_44, k141_38_191, k141_81_30, k141_15_54, k141_27_23, k141_29_107, k141_35_168, k141_75_99, k141_35_134, k141_27_71, k141_29_71, k141_35_133, k141_35_35, k141_75_86, k141_81_91